One subsystem of Psychrobacter_sp_A19_bc63_testmultiplegenomes (TheMEMOLab/SalmonMicrobialGenomeAtlas_SMGA), a genome-scale metabolic model of an organism or community that the file does not name: 17 reactions and 39 genes.
The model file names no subsystems; reactions are grouped by the subsystem or pathway that their identifiers have in BiGG, VMH, KEGG or MetaCyc, so a group may be only a fragment of its pathway.

1. Carbon dioxide ammonia ligase ADP forming carbamate phosphorylating, EC 6.3.4.16, 6.3.4.16-
   2 ATP + H2O + CO2 + Ammonium -> 3 H+ + 2 ADP + Phosphate + Carbamoyl phosphate  (cytosol)
   Genes: Psychrobacter_sp._A19_bc63__testmultiplegenomes.RAST.CDS.2540 or Psychrobacter_sp._A19_bc63__testmultiplegenomes.RAST.CDS.2539

2. L Asparagine amidohydrolase, EC 3.5.1.1, 3.5.1.38
   H2O + L-Asparagine -> Ammonium + L-Aspartate  (cytosol)
   Genes: Psychrobacter_sp._A19_bc63__testmultiplegenomes.RAST.CDS.1097

3. L Aspartate 2 oxoglutarate aminotransferase, EC 2.6.1.1
   2-Oxoglutarate + L-Aspartate <-> L-Glutamate + Oxaloacetate  (cytosol)
   Genes: Psychrobacter_sp._A19_bc63__testmultiplegenomes.RAST.CDS.1873 or Psychrobacter_sp._A19_bc63__testmultiplegenomes.RAST.CDS.1838 or (Psychrobacter_sp._A19_bc63__testmultiplegenomes.RAST.CDS.825 or Psychrobacter_sp._A19_bc63__testmultiplegenomes.RAST.CDS.3467 or Psychrobacter_sp._A19_bc63__testmultiplegenomes.RAST.CDS.826 or Psychrobacter_sp._A19_bc63__testmultiplegenomes.RAST.CDS.824 or Psychrobacter_sp._A19_bc63__testmultiplegenomes.RAST.CDS.2014)

4. L Glutamate NADP plus oxidoreductase transaminating, EC 1.4.1.13
   Nicotinamide adenine dinucleotide phosphate + 2 L-Glutamate <-> H+ + Nicotinamide adenine dinucleotide phosphate - reduced + 2-Oxoglutarate + L-Glutamine  (cytosol)
   Genes: (Psychrobacter_sp._A19_bc63__testmultiplegenomes.RAST.CDS.2942 or Psychrobacter_sp._A19_bc63__testmultiplegenomes.RAST.CDS.2943) and (Psychrobacter_sp._A19_bc63__testmultiplegenomes.RAST.CDS.2940 or Psychrobacter_sp._A19_bc63__testmultiplegenomes.RAST.CDS.2941 or Psychrobacter_sp._A19_bc63__testmultiplegenomes.RAST.CDS.1395)

5. L glutamate NAD plus oxidoreductase deaminating, EC 1.4.1.2, 1.4.1.3, 1.4.1.4
   H2O + Nicotinamide adenine dinucleotide + L-Glutamate <-> H+ + Ammonium + Nicotinamide adenine dinucleotide - reduced + 2-Oxoglutarate  (cytosol)
   Genes: Psychrobacter_sp._A19_bc63__testmultiplegenomes.RAST.CDS.1635 or Psychrobacter_sp._A19_bc63__testmultiplegenomes.RAST.CDS.1633 or Psychrobacter_sp._A19_bc63__testmultiplegenomes.RAST.CDS.1634 or Psychrobacter_sp._A19_bc63__testmultiplegenomes.RAST.CDS.1632

6. L Glutamate NADP plus oxidoreductase deaminating, EC 1.4.1.3, 1.4.1.4
   H2O + Nicotinamide adenine dinucleotide phosphate + L-Glutamate <-> H+ + Ammonium + Nicotinamide adenine dinucleotide phosphate - reduced + 2-Oxoglutarate  (cytosol)
   Genes: (Psychrobacter_sp._A19_bc63__testmultiplegenomes.RAST.CDS.2942 or Psychrobacter_sp._A19_bc63__testmultiplegenomes.RAST.CDS.2943) or (Psychrobacter_sp._A19_bc63__testmultiplegenomes.RAST.CDS.1395 or Psychrobacter_sp._A19_bc63__testmultiplegenomes.RAST.CDS.2940 or Psychrobacter_sp._A19_bc63__testmultiplegenomes.RAST.CDS.2941) or Psychrobacter_sp._A19_bc63__testmultiplegenomes.RAST.CDS.2619

7. L Alanine 2 oxoglutarate aminotransferase, EC 2.6.1.2
   2-Oxoglutarate + L-Alanine <-> Pyruvate + L-Glutamate  (cytosol)
   Genes: Psychrobacter_sp._A19_bc63__testmultiplegenomes.RAST.CDS.1037

8. L Glutamate ammonia ligase ADP forming, EC 6.3.1.2
   ATP + Ammonium + L-Glutamate -> H+ + ADP + Phosphate + L-Glutamine  (cytosol)
   Genes: Psychrobacter_sp._A19_bc63__testmultiplegenomes.RAST.CDS.1564 or Psychrobacter_sp._A19_bc63__testmultiplegenomes.RAST.CDS.1563

9. L Glutamine amidohydrolase, EC 3.5.1.2, 3.5.1.38, 6.3.5.4
   H2O + L-Glutamine -> Ammonium + L-Glutamate  (cytosol)
   Genes: Psychrobacter_sp._A19_bc63__testmultiplegenomes.RAST.CDS.2108 or Psychrobacter_sp._A19_bc63__testmultiplegenomes.RAST.CDS.285 or Psychrobacter_sp._A19_bc63__testmultiplegenomes.RAST.CDS.2106

10. S 1 pyrroline 5 carboxylate NADP plus oxidoreductase, EC 1.5.1.12
   2 H2O + Nicotinamide adenine dinucleotide phosphate + 1-Pyrroline-5-carboxylate <-> H+ + Nicotinamide adenine dinucleotide phosphate - reduced + L-Glutamate  (cytosol)
   Genes: Psychrobacter_sp._A19_bc63__testmultiplegenomes.RAST.CDS.1982 or Psychrobacter_sp._A19_bc63__testmultiplegenomes.RAST.CDS.1981 or Psychrobacter_sp._A19_bc63__testmultiplegenomes.RAST.CDS.1980

11. L glutamine D fructose 6 phosphate isomerase deaminating, EC 2.6.1.16
   L-Glutamine + D-Fructose 6-phosphate <-> L-Glutamate + D-Glucosamine 6-phosphate  (cytosol)
   Genes: Psychrobacter_sp._A19_bc63__testmultiplegenomes.RAST.CDS.3321

12. 4 aminobutanoate 2 oxoglutarate aminotransferase, EC 2.6.1.19
   2-Oxoglutarate + 4-Aminobutanoate <-> L-Glutamate + Succinic semialdehyde  (cytosol)
   Genes: Psychrobacter_sp._A19_bc63__testmultiplegenomes.RAST.CDS.2117

13. Succinate semialdehyde NAD plus oxidoreductase, EC 1.2.1.16, 1.2.1.24
   H2O + Nicotinamide adenine dinucleotide + Succinic semialdehyde -> 2 H+ + Nicotinamide adenine dinucleotide - reduced + Succinate  (cytosol)
   Genes: Psychrobacter_sp._A19_bc63__testmultiplegenomes.RAST.CDS.2115 or Psychrobacter_sp._A19_bc63__testmultiplegenomes.RAST.CDS.2514

14. Succinate semialdehyde NADP plus oxidoreductase, EC 1.2.1.16, 1.2.1.79
   H2O + Nicotinamide adenine dinucleotide phosphate + Succinic semialdehyde -> 2 H+ + Nicotinamide adenine dinucleotide phosphate - reduced + Succinate  (cytosol)
   Genes: Psychrobacter_sp._A19_bc63__testmultiplegenomes.RAST.CDS.2118

15. L Aspartic acid oxygen oxidoreductase deaminating, EC 1.4.3.16, 1.4.3.2
   H2O + O2 + L-Aspartate -> Ammonium + Hydrogen peroxide + Oxaloacetate  (cytosol)
   Genes: Psychrobacter_sp._A19_bc63__testmultiplegenomes.RAST.CDS.731

16. L Citrulline L aspartate ligase AMP forming, EC 6.3.4.5
   ATP + L-Aspartate + L-Citrulline -> 2 H+ + Diphosphate + AMP + N(omega)-(L-Arginino)succinate  (cytosol)
   Genes: Psychrobacter_sp._A19_bc63__testmultiplegenomes.RAST.CDS.2523 or Psychrobacter_sp._A19_bc63__testmultiplegenomes.RAST.CDS.2522

17. 2 Nomega L argininosuccinate arginine lyase fumarate forming, EC 4.3.2.1
   N(omega)-(L-Arginino)succinate <-> Fumarate + L-Arginine  (cytosol)
   Genes: Psychrobacter_sp._A19_bc63__testmultiplegenomes.RAST.CDS.3671 or Psychrobacter_sp._A19_bc63__testmultiplegenomes.RAST.CDS.1391

Genes: Psychrobacter_sp._A19_bc63__testmultiplegenomes.RAST.CDS.2942, Psychrobacter_sp._A19_bc63__testmultiplegenomes.RAST.CDS.2943, Psychrobacter_sp._A19_bc63__testmultiplegenomes.RAST.CDS.2940, Psychrobacter_sp._A19_bc63__testmultiplegenomes.RAST.CDS.2941, Psychrobacter_sp._A19_bc63__testmultiplegenomes.RAST.CDS.1395, Psychrobacter_sp._A19_bc63__testmultiplegenomes.RAST.CDS.2540, Psychrobacter_sp._A19_bc63__testmultiplegenomes.RAST.CDS.2539, Psychrobacter_sp._A19_bc63__testmultiplegenomes.RAST.CDS.1635, Psychrobacter_sp._A19_bc63__testmultiplegenomes.RAST.CDS.1633, Psychrobacter_sp._A19_bc63__testmultiplegenomes.RAST.CDS.1634, Psychrobacter_sp._A19_bc63__testmultiplegenomes.RAST.CDS.1632, Psychrobacter_sp._A19_bc63__testmultiplegenomes.RAST.CDS.2619, Psychrobacter_sp._A19_bc63__testmultiplegenomes.RAST.CDS.1564, Psychrobacter_sp._A19_bc63__testmultiplegenomes.RAST.CDS.1563, Psychrobacter_sp._A19_bc63__testmultiplegenomes.RAST.CDS.2108, Psychrobacter_sp._A19_bc63__testmultiplegenomes.RAST.CDS.285, Psychrobacter_sp._A19_bc63__testmultiplegenomes.RAST.CDS.2106, Psychrobacter_sp._A19_bc63__testmultiplegenomes.RAST.CDS.1037, Psychrobacter_sp._A19_bc63__testmultiplegenomes.RAST.CDS.1873, Psychrobacter_sp._A19_bc63__testmultiplegenomes.RAST.CDS.1838, Psychrobacter_sp._A19_bc63__testmultiplegenomes.RAST.CDS.825, Psychrobacter_sp._A19_bc63__testmultiplegenomes.RAST.CDS.3467, Psychrobacter_sp._A19_bc63__testmultiplegenomes.RAST.CDS.826, Psychrobacter_sp._A19_bc63__testmultiplegenomes.RAST.CDS.824, Psychrobacter_sp._A19_bc63__testmultiplegenomes.RAST.CDS.2014, Psychrobacter_sp._A19_bc63__testmultiplegenomes.RAST.CDS.731, Psychrobacter_sp._A19_bc63__testmultiplegenomes.RAST.CDS.1097, Psychrobacter_sp._A19_bc63__testmultiplegenomes.RAST.CDS.1982, Psychrobacter_sp._A19_bc63__testmultiplegenomes.RAST.CDS.1981, Psychrobacter_sp._A19_bc63__testmultiplegenomes.RAST.CDS.1980, Psychrobacter_sp._A19_bc63__testmultiplegenomes.RAST.CDS.2115, Psychrobacter_sp._A19_bc63__testmultiplegenomes.RAST.CDS.2514, Psychrobacter_sp._A19_bc63__testmultiplegenomes.RAST.CDS.2118, Psychrobacter_sp._A19_bc63__testmultiplegenomes.RAST.CDS.3321, Psychrobacter_sp._A19_bc63__testmultiplegenomes.RAST.CDS.3671, Psychrobacter_sp._A19_bc63__testmultiplegenomes.RAST.CDS.1391, Psychrobacter_sp._A19_bc63__testmultiplegenomes.RAST.CDS.2117, Psychrobacter_sp._A19_bc63__testmultiplegenomes.RAST.CDS.2523, Psychrobacter_sp._A19_bc63__testmultiplegenomes.RAST.CDS.2522

Subsystem: Alanine, aspartate and glutamate metabolism